metaCycRxns (SysBioChalmers/RAVEN): hydroxylated mugineic acid phytosiderophore biosynthesis
Organism: an organism or community that the file does not name
3 reactions.

1. 2'-deoxymugineic acid,2-oxoglutarate:oxygen, EC 1.14.11.24
   2-Oxoglutarate + 2'-Deoxymugineic acid + O2 → CO2 + Mugineic acid + H+ + Succinate

2. mugineic acid,2-oxoglutarate:oxygen oxidoreductase (3-hydroxylating), EC 1.14.11.25
   2-Oxoglutarate + Mugineic acid + O2 → CO2 + 3-Epihydroxymugineic acid + Succinate

3. 2'-deoxymugineic acid,2-oxoglutarate:oxygen oxidoreductase, EC 1.14.11.25
   2-Oxoglutarate + 2'-Deoxymugineic acid + O2 → CO2 + 3-Epihydroxy-2'-deoxymugineic acid + H+ + Succinate